One subsystem of AGORA2 Salmonella enterica subsp enterica serovar Agona str 41 E 09, a genome-scale metabolic model of Salmonella enterica subsp enterica serovar Agona str 41 E 09, version 2.01: 5 reactions and 3 genes.

1. GD1b synthase
   CMP-N-acetyl-beta-neuraminate(2-) + ganglioside GM1 ⇌ CMP + GD1b + proton  (cytosol)
   Genes: SA41_RS19135 or WP_000348074.1

2. GD2 synthase
   N-Acetyl-D-galactosaminyl-1,4-beta-N-acetylneuraminyl-2,3-alpha-D- galactosyl-1,4-beta-D-glucosylceramide + CMP-N-acetyl-beta-neuraminate(2-) ⇌ CMP + GD2 + proton  (cytosol)
   Genes: SA41_RS19135 or WP_000348074.1

3. GQ1 synthase
   CMP-N-acetyl-beta-neuraminate(2-) + GT1a ⇌ CMP + GQ1 + proton  (cytosol)
   Genes: WP_000348074.1 or SA41_RS19135

4. GT1b synthase
   CMP-N-acetyl-beta-neuraminate(2-) + N-acetylneuraminosyl-D-galactosyl-N-acetyl-D-galactosaminyl-(N-acetylneuraminosyl)-D-galactosyl-D-glucosylceramide dianion ⇌ CMP + GT1b + proton  (cytosol)
   Genes: WP_000348074.1 or SA41_RS19135

5. Sialidase, Cytosol (Neu2)
   GT1b + Water → N-acetylneuraminate + GD1b  (cytosol)
   Genes: WP_000871527.1

Subsystem: O-glycan degradation